AGORA2 Klebsiella pneumoniae subsp pneumoniae KPNIH1: Propanoate metabolism
Organism: Klebsiella pneumoniae subsp pneumoniae KPNIH1
15 reactions and 44 genes.
Reactions are grouped by the subsystem they have in other AGORA2 strains.

1. S Propane 1 2 diol dehydratase (12PPDSDH), EC 4.2.1.28
   (S)-propane-1,2-diol → H2O + Propanal  (cytoplasm)
   Genes: WP_002915744.1 or WP_002917676.1 or KPNIH1_RS21970 or KPNIH1_RS23760 or WP_002915750.1 or KPNIH1_RS21980 or KPNIH1_RS23750 or WP_002915746.1 or KPNIH1_RS23755 or KPNIH1_RS21975

2. 1,3-propanediol dehydrogenase (13PPDH), EC 1.1.1.202
   3-Hydroxypropanal + H+ + NADH → Propane-1,3-diol + NAD+  (cytoplasm)

3. 2-Hydroxybutyrate:NAD+ Oxidoreductase (2HBO), EC 1.1.1.27
   2-Hydroxybutyrate + NAD+ ⇌ 2-Oxobutanoate + H+ + NADH  (cytoplasm)
   Genes: KPNIH1_RS26250 or WP_002904491.1 or KPNIH1_RS13210 or KPNIH1_RS15940

4. 2-Oxobutanoate formate lyase (OBTFL), EC 2.3.1.54
   2-Oxobutanoate + CoA → Formate + Propanoyl-CoA  (cytoplasm)
   Genes: KPNIH1_RS16750 or KPNIH1_RS20325 or KPNIH1_RS09410 or KPNIH1_RS08785

5. 2-Methylcitrate Synthase (MCITS), EC 2.3.3.5
   H2O + Oxaloacetate + Propanoyl-CoA → 2-methylcitrate(3-) + CoA + H+  (cytoplasm)
   Genes: KPNIH1_RS01290

6. Propanoyl-CoA:FAD 2,3-oxidoreductase (PPCOAOc)
   FAD + Propanoyl-CoA ⇌ FADH2 + acryloyl-CoA(4-)  (cytoplasm)
   Genes: KPNIH1_RS05895 or WP_004151338.1 or KPNIH1_RS05905

7. Phosphate acetyltransferase (PTA2), EC 2.3.1.8
   phosphate + Propanoyl-CoA → CoA + Propanoyl phosphate  (cytoplasm)
   Genes: KPNIH1_RS18935 or WP_002913722.1 or WP_002913196.1

8. Propionate kinase (PPAKr), EC 2.7.2.1
   ADP + Propanoyl phosphate ⇌ ATP + Propionate  (cytoplasm)
   Genes: WP_002913195.1 or KPNIH1_RS18930 or KPNIH1_RS16755 or WP_002915859.1 or KPNIH1_RS16755 or KPNIH1_RS22055 or KPNIH1_RS16755 or WP_002915859.1

9. Acetate Coenzyme A Ligase (ADP-Forming) (ACCOAL), EC 6.2.1.13
   ATP + CoA + Propionate → ADP + phosphate + Propanoyl-CoA  (cytoplasm)
   Genes: unknown gene and (WP_002885145.1 or KPNIH1_RS01740)

10. S 2 Methyl 3 oxopropanoyl CoA pyruvate carboxyltransferase (PYRCT)
   (S)-methylmalonyl-CoA(5-) + Pyruvate ⇌ Oxaloacetate + Propanoyl-CoA  (cytoplasm)
   Genes: WP_002886928.1 or KPNIH1_RS02725

11. Malonyl CoA pyruvate carboxytransferase (MALCOAPYRCT)
   Malonyl-CoA + Pyruvate ⇌ Acetyl-CoA + Oxaloacetate  (cytoplasm)
   Genes: KPNIH1_RS02725 or WP_002886928.1

12. 3-Hydroxypropionate Dehydrogenase (3HPPD), EC 1.1.1.59
   3-hydroxypropionate + NAD+ ⇌ H+ + 3-oxopropanoate + NADH  (cytoplasm)
   Genes: KPNIH1_RS12925

13. 3-Oxopropanoate:NADP+ oxidoreductase (decarboxylating, CoA-acetylating) (MMSAD5)
   CoA + 3-oxopropanoate + NADP+ ⇌ H+ + Malonyl-CoA + NADPH  (cytoplasm)
   Genes: WP_002905425.1 or KPNIH1_RS13970 or WP_002920570.1 or WP_002913227.1 or KPNIH1_RS25450

14. Acetoacetyl Coenzyme A:Acetate Coa-Transferase (AACOAT), EC 6.2.1.16
   Acetoacetate + ATP + CoA → Acetoacetyl-CoA + AMP + Diphosphate  (cytoplasm)
   Genes: unknown gene and (WP_004150815.1 or KPNIH1_RS16920 or WP_002910904.1)

15. methylmalonyl-CoA epimerase (MME), EC 5.1.99.1
   (R)-methylmalonyl-CoA(5-) ⇌ (S)-methylmalonyl-CoA(5-)  (cytoplasm)
   Genes: KPNIH1_RS14090

Genes: WP_002915744.1, WP_002917676.1, KPNIH1_RS21970, KPNIH1_RS23760, WP_002915750.1, KPNIH1_RS21980, KPNIH1_RS23750, WP_002915746.1, KPNIH1_RS23755, KPNIH1_RS21975, KPNIH1_RS26250, WP_002904491.1, KPNIH1_RS13210, KPNIH1_RS15940, KPNIH1_RS12925, WP_004150815.1, KPNIH1_RS16920, WP_002910904.1, WP_002885145.1, KPNIH1_RS01740, KPNIH1_RS02725, WP_002886928.1, KPNIH1_RS01290, KPNIH1_RS14090, WP_002905425.1, KPNIH1_RS13970, WP_002920570.1, WP_002913227.1, KPNIH1_RS25450, KPNIH1_RS16750, KPNIH1_RS20325, KPNIH1_RS09410, KPNIH1_RS08785, WP_002913195.1, KPNIH1_RS18930, KPNIH1_RS16755, WP_002915859.1, KPNIH1_RS22055, KPNIH1_RS05895, WP_004151338.1, KPNIH1_RS05905, KPNIH1_RS18935, WP_002913722.1, WP_002913196.1